iCN718 strain model 470.2669: Glycerolipid metabolism
Organism: Acinetobacter baumannii strain 470.2669
7 reactions and 10 genes.

1. D-Glyceraldehyde dehydrogenase (GLYALDDr), EC 1.2.1.3
   D-Glyceraldehyde + H2O + NAD+ <-> (R)-Glycerate + 2 H+ + NADH  (cytosol)
   Genes: ABAYE1028 or ABAYE1460 or ABAYE2333 or ABAYE2837

2. Glycerate kinase (GLYCK), EC 2.7.1.31
   ATP C10H12N5O13P3 + (R)-Glycerate <-> 3-Phospho-D-glycerate + ADP C10H12N5O10P2 + H+  (cytosol)
   Genes: ABAYE0849

3. Glycerol kinase (GLYK), EC 2.7.1.30
   ATP C10H12N5O13P3 + Glycerol -> ADP C10H12N5O10P2 + Glycerol 3-phosphate + H+  (cytosol)
   Genes: ABAYE0816

4. G3PA
   Acetyl-CoA + Glycerol 3-phosphate -> 1-acyl-sn-glycerol 3-phosphate + CoA  (cytosol)
   Genes: ABAYE0397

5. TRILIP
   Triacylglycerol -> 1,2-Diacyl-sn-glycerol (dihexadecanoyl, n-C16:0) + 0.041 Beta hydroxy dodecanoic acid + 0.015 Decanoic acid + 0.048 Dodecanoic acid + 0.017 Heptadecanoic acid + 0.016 Heptadecenoic acid + 0.281 Hexadecanoic acid + 0.192 Hexadecenoic acid + 0.008 Octadecanoic acid + 0.375 Octadecenoic acid + 0.003 Pentadecanoic acid + 0.003 Tetradecanoic acid  (cytosol)
   Genes: ABAYE0325 or ABAYE2810

6. DILIP
   1,2-Diacyl-sn-glycerol (dihexadecanoyl, n-C16:0) -> Acylglycerol + 0.041 Beta hydroxy dodecanoic acid + 0.015 Decanoic acid + 0.048 Dodecanoic acid + 0.017 Heptadecanoic acid + 0.016 Heptadecenoic acid + 0.281 Hexadecanoic acid + 0.192 Hexadecenoic acid + 0.008 Octadecanoic acid + 0.375 Octadecenoic acid + 0.003 Pentadecanoic acid + 0.003 Tetradecanoic acid  (cytosol)
   Genes: ABAYE0325 or ABAYE2810

7. BIWLIP
   CoA + Triacylglycerol -> 1,2-Diacyl-sn-glycerol (dihexadecanoyl, n-C16:0) + 0.041 Beta hydroxy dodecanoic acid + 0.015 Decanoic acid + 0.048 Dodecanoic acid + 0.017 Heptadecanoic acid + 0.016 Heptadecenoic acid + 0.281 Hexadecanoic acid + 0.192 Hexadecenoic acid + 0.008 Octadecanoic acid + 0.375 Octadecenoic acid + 0.003 Pentadecanoic acid + 0.003 Tetradecanoic acid  (cytosol)
   Genes: ABAYE0708

Genes: ABAYE0849, ABAYE1028, ABAYE1460, ABAYE2333, ABAYE2837, ABAYE0816, ABAYE0325, ABAYE2810, ABAYE0708, ABAYE0397